# Cardiolipin Biosynthesis CL(a-13:0/17:0/21:0/a-25:0) (SMP0224285)

Organism: Homo sapiens
Category: Metabolite Pathway / Metabolic

## Description
Cardiolipin (CL) is an important component of the inner mitochondrial membrane where it constitutes about 20% of the total lipid composition. It is essential for the optimal function of numerous enzymes that are involved in mitochondrial energy metabolism (Wikipedia). Cardiolipin biosynthesis occurs mainly in the mitochondria, but there also exists an alternative synthesis route for CDP-diacylglycerol that takes place in the endoplasmic reticulum. This second route may supplement this pathway. All membrane-localized enzymes are coloured dark green in the image. First, dihydroxyacetone phosphate (or glycerone phosphate) from glycolysis is used by the cytosolic enzyme glycerol-3-phosphate dehydrogenase [NAD(+)] to synthesize sn-glycerol 3-phosphate. Second, the mitochondrial outer membrane enzyme glycerol-3-phosphate acyltransferase esterifies an acyl-group to the sn-1 position of sn-glycerol 3-phosphate to form 1-acyl-sn-glycerol 3-phosphate (lysophosphatidic acid or LPA). Third, the enzyme 1-acyl-sn-glycerol-3-phosphate acyltransferase converts LPA into phosphatidic acid (PA or 1,2-diacyl-sn-glycerol 3-phosphate) by esterifying an acyl-group to the sn-2 position of the glycerol backbone. PA is then transferred to the inner mitochondrial membrane to continue cardiolipin synthesis. Fourth, magnesium-dependent phosphatidate cytidylyltransferase catalyzes the conversion of PA into CDP-diacylglycerol. Fifth, CDP-diacylglycerol--glycerol-3-phosphate 3-phosphatidyltransferase synthesizes phosphatidylglycerophosphate (PGP). Sixth, phosphatidylglycerophosphatase and protein-tyrosine phosphatase dephosphorylates PGP to form phosphatidylglycerol (PG). Last, cardiolipin synthase catalyzes the synthesis of cardiolipin by transferring a phosphatidyl group from a second CDP-diacylglycerol to PG. It requires a divalent metal cation cofactor.

## References
PMID 16678169, PMID 21173190, PMID 22409430, PMID 16460752, PMID 24549054, PMID 7772607, PMID 14702039, PMID 17974005